Pathway: Sulfur metabolism - Paraburkholderia sp. 22B1P
KEGG pathway pazz00920
Organism: Paraburkholderia sp. 22B1P (Prokaryotes > Bacteria > Betaproteobacteria > Paraburkholderia)
Genes are placed on KEGG's reference pathway by orthology. The organism may not use every step.
Only part of this genome's gene assignments is listed here.
Class: Metabolism > Energy metabolism

[Assimilatory sulfate reduction, sulfate => H2S (module M00176, complete in this genome)]
(1) Sulfate <=> Adenylyl sulfate. ATP + Sulfate <=> Diphosphate + Adenylyl sulfate (R00529, EC 2.7.7.4). Catalysed by sulfate adenylyltransferase subunit 1: PBP221_24500; sulfate adenylyltransferase subunit 2: cysD (PBP221_24510).
(2) Adenylyl sulfate => 3'-Phosphoadenylyl sulfate. ATP + Adenylyl sulfate <=> ADP + 3'-Phosphoadenylyl sulfate (R00509, EC 2.7.1.25). Catalysed by adenylylsulfate kinase: cysC (PBP221_25390).
(3) 3'-Phosphoadenylyl sulfate => Sulfite. Thioredoxin + 3'-Phosphoadenylyl sulfate <=> Thioredoxin disulfide + Sulfite + Adenosine 3',5'-bisphosphate (R02021, EC 1.8.4.8). Catalysed by phosphoadenosine phosphosulfate reductase: PBP221_24520.
(4) Sulfite <=> Hydrogen sulfide. Hydrogen sulfide + 3 NADP+ + 3 H2O <=> Sulfite + 3 NADPH + 3 H+ (R00858, EC 1.8.1.2). Catalysed by sulfite reductase (NADPH) flavoprotein alpha-component: PBP221_66890; sulfite reductase (NADPH) hemoprotein beta-component: PBP221_24540, PBP221_69260.

[Cysteine biosynthesis, serine => cysteine (module M00021, complete in this genome)]
(1) L-Serine => O-Acetyl-L-serine. L-Serine + Acetyl-CoA <=> O-Acetyl-L-serine + CoA (R00586, EC 2.3.1.30). Catalysed by serine O-acetyltransferase: cysE (PBP221_12090), PBP221_54620.
(2) O-Acetyl-L-serine + Hydrogen sulfide => L-Cysteine. O-Acetyl-L-serine + Hydrogen sulfide <=> L-Cysteine + Acetate (R00897, EC 2.5.1.47). Catalysed by cysteine synthase: PBP221_69840.

[Dimethylsulfoniopropionate (DMSP) degradation, demethylation pathway, DMSP => methanethiol (module M00990, partly present)]
(1) S,S-Dimethyl-beta-propiothetin => 3-(Methylthio)propanoate. Reaction R10333.
(2) 3-(Methylthio)propanoate => 3-(Methylthio)propanoyl-CoA. ATP + 3-(Methylthio)propanoate + CoA <=> AMP + Diphosphate + 3-(Methylthio)propanoyl-CoA (R10820, EC 6.2.1.44). Catalysed by 3-(methylthio)propionyl---CoA ligase: PBP221_16730, PBP221_49060, PBP221_53530, PBP221_67380.
(3) 3-(Methylthio)propanoyl-CoA => 3-(Methylthio)acryloyl-CoA. 3-(Methylthio)propanoyl-CoA + Acceptor <=> 3-(Methylthio)acryloyl-CoA + Reduced acceptor (R11130, EC 1.3.99.41). Catalysed by 3-(methylsulfanyl)propanoyl-CoA dehydrogenase: PBP221_04010, PBP221_08240, PBP221_54010, PBP221_58210.
(4) 3-(Methylthio)acryloyl-CoA => Methanethiol + Acetaldehyde. Reaction R10936.

[Further reactions]
Thiosulfate => Sulfate. Thiosulfate + 5 H2O + 8 Ferricytochrome c <=> 2 Sulfate + 8 Ferrocytochrome c + 10 H+ (R10151). Catalysed by sulfane dehydrogenase subunit SoxC: soxC (PBP221_80860); S-disulfanyl-L-cysteine oxidoreductase SoxD: PBP221_80850.
Sulfate <=> Adenylyl sulfate. ADP + Sulfate <=> Orthophosphate + Adenylyl sulfate (R00530, EC 2.7.7.5). Catalysed by sulfate adenylyltransferase (ADP) / ATP adenylyltransferase: PBP221_71740.
Methanethiol => Hydrogen sulfide. Methanethiol + Oxygen + H2O <=> Hydrogen sulfide + Formaldehyde + Hydrogen peroxide (R01851, EC 1.8.3.4). Catalysed by methanethiol oxidase: PBP221_34140.
Thiosulfate => Sulfite. Thiosulfate + Cyanide ion <=> Sulfite + Thiocyanate (R01931, EC 2.8.1.1). Catalysed by thiosulfate/3-mercaptopyruvate sulfurtransferase: PBP221_36440.
L-Homoserine => O-Succinyl-L-homoserine. Succinyl-CoA + L-Homoserine <=> CoA + O-Succinyl-L-homoserine (R01777, EC 2.3.1.46). Catalysed by homoserine O-acetyltransferase/O-succinyltransferase: PBP221_00550, PBP221_33490.
Alkanesulfonate => Sulfite. Alkanesulfonate + Reduced FMN + Oxygen <=> Aldehyde + FMN + Sulfite + H2O (R07210, EC 1.14.14.5). Catalysed by FMN reductase: PBP221_50370; alkanesulfonate monooxygenase: ssuD (PBP221_18900), PBP221_72940, PBP221_73540.
Methanesulfonic acid => Sulfite. Methanesulfonic acid + Reduced FMN + Oxygen <=> FMN + Sulfite + H2O + Formaldehyde (R10206, EC 1.14.14.34, 1.14.14.5). Catalysed by FMN reductase: PBP221_50370; alkanesulfonate monooxygenase: ssuD, PBP221_72940, PBP221_73540.

[Other genes on the map]
PBP221_18670: sulfate ABC transporter ATP-binding protein [K02045; EC 7.3.2.3]
cysT (PBP221_18690): sulfate/thiosulfate transport system permease protein [K02046]
PBP221_69900: ATP-binding cassette domain-containing protein [K10831; EC 7.6.2.7]
tauA (PBP221_69890): taurine transport system substrate-binding protein [K15551]
PBP221_66600: ABC transporter substrate-binding protein [K15553]
PBP221_73090: aliphatic sulfonate ABC transporter substrate-binding protein [K15553]
PBP221_18070: ABC transporter ATP-binding protein [K15555; EC 7.6.2.14]
PBP221_18880: ATP-binding cassette domain-containing protein [K15555; EC 7.6.2.14]
PBP221_39660: ABC transporter ATP-binding protein [K15555; EC 7.6.2.14]
PBP221_66610: ABC transporter ATP-binding protein [K15555; EC 7.6.2.14]
PBP221_72910: ABC transporter ATP-binding protein [K15555; EC 7.6.2.14]
PBP221_73060: ABC transporter ATP-binding protein [K15555; EC 7.6.2.14]
PBP221_73510: ABC transporter ATP-binding protein [K15555; EC 7.6.2.14]
PBP221_73610: ABC transporter ATP-binding protein [K15555; EC 7.6.2.14]
PBP221_80830: ABC transporter ATP-binding protein [K15555; EC 7.6.2.14]
PBP221_18700: sulfate ABC transporter substrate-binding protein [K23163]

[Modules complete in this genome]
Cysteine biosynthesis, serine => cysteine (M00021)
Assimilatory sulfate reduction, sulfate => H2S (M00176)
